A KEGG organism pathway
Organism: Flavobacteriaceae bacterium UJ101 (Prokaryotes > Bacteria > Bacteroidota > unclassified Flavobacteriaceae)
The steps and any description are KEGG's general ones. This genome's genes are matched to them by orthology.

Reactions
  3-Oxoadipyl-CoA => Succinyl-CoA + Acetyl-CoA. Succinyl-CoA + Acetyl-CoA <=> CoA + 3-Oxoadipyl-CoA (R00829, EC 2.3.1.16). Catalysed by acetyl-CoA acyltransferase: fadA|fadI (UJ101_00202).
  3-Hydroxypimeloyl-CoA => 3-Oxopimeloyl-CoA. 3-Hydroxypimeloyl-CoA + NAD+ <=> 3-Oxopimeloyl-CoA + NADH + H+ (R05305, EC 1.1.1.35). Catalysed by 3-hydroxyacyl-CoA dehydrogenase: fadN (UJ101_00203).
  3-Oxopimeloyl-CoA => Glutaryl-CoA. 3-Oxopimeloyl-CoA + CoA <=> Glutaryl-CoA + Acetyl-CoA (R05586, EC 2.3.1.16). Catalysed by acetyl-CoA acyltransferase: fadA|fadI.
  Glutaryl-CoA => Crotonoyl-CoA. Glutaryl-CoA + Electron-transferring flavoprotein <=> Crotonoyl-CoA + Reduced electron-transferring flavoprotein + CO2 (R02488, EC 1.3.8.6). Catalysed by glutaryl-CoA dehydrogenase: GCDH|gcdH (UJ101_00708).
  (S)-3-Hydroxybutanoyl-CoA => Acetoacetyl-CoA. (S)-3-Hydroxybutanoyl-CoA + NADP+ <=> Acetoacetyl-CoA + NADPH + H+ (R01976, EC 1.1.1.157). Catalysed by 3-hydroxybutyryl-CoA dehydrogenase: paaH|hbd|fadB|mmgB (UJ101_02020).
  Acetoacetyl-CoA => Acetyl-CoA. 2 Acetyl-CoA <=> CoA + Acetoacetyl-CoA (R00238, EC 2.3.1.16, 2.3.1.9). Catalysed by acetyl-CoA C-acetyltransferase: atoB (UJ101_01360); acetyl-CoA acyltransferase: fadA|fadI.

This pathway is Benzoate degradation - Flavobacteriaceae bacterium UJ101.
KEGG pathway fbu00362
Class: Metabolism > Xenobiotics biodegradation and metabolism
